One subsystem of Path2Models BMID000000141661, a genome-scale metabolic model of Yersinia pseudotuberculosis serotype I (strain IP32953): 27 reactions and 18 genes.
The model assigns no subsystems; reactions are grouped by the KEGG pathway of their KEGG reaction, so a group may be only a fragment of its pathway. Arrows are two-way because the pipeline did not curate directions.

1. dihydrofolate:NAD+ oxidoreductase, EC 1.5.1.3
   H(+) + NADH(2-) + folate ⇌ dihydrofolate(2-) + NAD(+)  (intracellular)
   Genes: YPTB0628

2. 5,6,7,8-tetrahydrofolate:NAD+ oxidoreductase, EC 1.5.1.3
   H(+) + NADH(2-) + dihydrofolate(2-) ⇌ (6S)-5,6,7,8-tetrahydrofolate + NAD(+)  (intracellular)
   Genes: YPTB0628

3. 5,6,7,8-tetrahydrofolate:NAD+ oxidoreductase, EC 1.5.1.3
   2 H(+) + 2 NADH(2-) + folate ⇌ (6S)-5,6,7,8-tetrahydrofolate + 2 NAD(+)  (intracellular)
   Genes: YPTB0628

4. 5,6,7,8-tetrahydrofolate:NADP+ oxidoreductase, EC 1.5.1.3
   H(+) + dihydrofolate(2-) + NADPH ⇌ NADP(+) + (6S)-5,6,7,8-tetrahydrofolate  (intracellular)
   Genes: YPTB0628

5. dihydrofolate:NADP+ oxidoreductase, EC 1.5.1.3
   H(+) + NADPH + folate ⇌ dihydrofolate(2-) + NADP(+)  (intracellular)
   Genes: YPTB0628

6. 7,8-dihydropteroate:L-glutamate ligase (ADP-forming), EC 6.3.2.12, 6.3.2.17
   H(+) + dihydrofolate(2-) + ADP + phosphate ⇌ ATP + L-glutamate + 7,8-dihydropteroate  (intracellular)
   Genes: YPTB2615

7. 2-amino-4-hydroxy-6-hydroxymethyl-7,8-dihydropteridine-diphosphate:4-aminobenzoate 2-amino-4-hydroxydihydropteridine-6-methenyltransferase, EC 2.5.1.15
   2-Amino-4-hydroxy-6-hydroxymethyl-7,8-dihydropteridine diphosphate + 4-aminobenzoate ⇌ diphosphate(3-) + 7,8-dihydropteroate  (intracellular)
   Genes: YPTB0475

8. 2-amino-4-hydroxy-6-hydroxymethyl-7,8-dihydropteridine:4-aminobenzoate 2-amino-4-hydroxydihydropteridine-6-methenyltransferase, EC 2.5.1.15
   H2O + 7,8-dihydropteroate ⇌ 4-aminobenzoate + 2-amino-6-(hydroxymethyl)-7,8-dihydropteridin-4-ol  (intracellular)
   Genes: YPTB0475

9. ATP:2-amino-4-hydroxy-6-hydroxymethyl-7,8-dihydropteridine 6'-pyrophosphotransferase, EC 2.7.6.3
   H(+) + 2-Amino-4-hydroxy-6-hydroxymethyl-7,8-dihydropteridine diphosphate + AMP ⇌ ATP + 2-amino-6-(hydroxymethyl)-7,8-dihydropteridin-4-ol  (intracellular)
   Genes: YPTB0731

10. 2-amino-4-hydroxy-6-(D-erythro-1,2,3-trihydroxypropyl)-7,8-dihydropteridine glycolaldehyde-lyase, EC 4.1.2.25
   7,8-dihydroneopterin ⇌ glycolaldehyde + 2-amino-6-(hydroxymethyl)-7,8-dihydropteridin-4-ol  (intracellular)
   Genes: YPTB3413

11. 4-amino-4-deoxychorismate pyruvate-lyase, EC 4.1.3.38
   H(+) + pyruvate + 4-aminobenzoate ⇌ 4-amino-4-deoxychorismate(1-)  (intracellular)
   Genes: YPTB2468

12. chorismate:L-glutamine aminotransferase, EC 2.6.1.85
   chorismate(2-) + L-glutamine zwitterion ⇌ 4-amino-4-deoxychorismate(1-) + L-glutamate  (intracellular)
   Genes: YPTB1649 or YPTB3732

13. Tetrahydrofolyl-[Glu](n):L-glutamate gamma-ligase (ADP-forming), EC 6.3.2.17
   Tetrahydrofolyl-[Glu](n) + ATP + L-glutamate ⇌ Tetrahydrofolyl-[Glu](n) + ADP + phosphate  (intracellular)
   Genes: YPTB2615

14. Tetrahydrofolate:L-glutamate gamma-ligase (ADP-forming), EC 6.3.2.17
   ATP + (6S)-5,6,7,8-tetrahydrofolate + L-glutamate ⇌ a tetrahydrofolate-glutamate + ADP + phosphate  (intracellular)
   Genes: YPTB2615

15. GTP 8,9-lyase (cyclic pyranopterin monophosphate-forming), EC 4.1.99.18
   H2O + GTP ⇌ diphosphate(3-) + cyclic pyranopterin monophosphate hydrate  (intracellular)
   Genes: YPTB1190 or YPTB1191

16. R09395
   cyclic pyranopterin monophosphate hydrate + 2 a sulfur acceptor ⇌ Molybdopterin  (intracellular)
   Genes: YPTB1192 or YPTB1193

17. 5,6,7,8-tetrahydrofolate:NADP+ oxidoreductase, EC 1.5.1.3
   2 H(+) + 2 NADPH + folate ⇌ 2 NADP(+) + (6S)-5,6,7,8-tetrahydrofolate  (intracellular)
   Genes: YPTB0628

18. 7-aminomethyl-7-carbaguanine:NADP+ oxidoreductase, EC 1.7.1.13
   3 H(+) + 7-cyano-7-deazaguanine + 2 NADPH ⇌ 7-ammoniomethyl-7-deazaguanine + 2 NADP(+)  (intracellular)
   Genes: YPTB3012

19. GTP 8,9-hydrolase, EC 3.5.4.16
   H(+) + H2O + GTP ⇌ Formamidopyrimidine nucleoside triphosphate  (intracellular)
   Genes: YPTB1520

20. formamidopyrimidine nucleoside triphosphate amidohydrolase, EC 3.5.4.16
   H2O + Formamidopyrimidine nucleoside triphosphate ⇌ 2 H(+) + formate + triaminopyrimidine triphosphate  (intracellular)
   Genes: YPTB1520

21. 2,5-Diaminopyrimidine nucleoside triphosphate mutase, EC 3.5.4.16
   H(+) + triaminopyrimidine triphosphate ⇌ 2,5-Diamino-6-(5'-triphosphoryl-3',4'-trihydroxy-2'-oxopentyl)- amino-4-oxopyrimidine  (intracellular)
   Genes: YPTB1520

22. 2-Amino-4-hydroxy-6-(erythro-1,2,3-trihydroxypropyl) dihydropteridine triphosphate hydrolase, EC 3.5.4.16
   H(+) + H2O + 7,8-dihydroneopterin 3'-triphosphate(4-) ⇌ 2,5-Diamino-6-(5'-triphosphoryl-3',4'-trihydroxy-2'-oxopentyl)- amino-4-oxopyrimidine  (intracellular)
   Genes: YPTB1520

23. 7-carboxy-7-carbaguanine:ammonia ligase (ADP-forming), EC 6.3.4.20
   H(+) + H2O + 7-cyano-7-deazaguanine + ADP + phosphate ⇌ NH4(+) + ATP + 7-carboxy-7-deazaguanine  (intracellular)
   Genes: YPTB0966

24. 6-carboxy-5,6,7,8-tetrahydropterin ammonia-lyase, EC 4.3.99.3
   H(+) + 6-carboxy-5,6,7,8-tetrahydropterin ⇌ NH4(+) + 7-carboxy-7-deazaguanine  (intracellular)
   Genes: YPTB0757

25. 2-Amino-4-hydroxy-6-(erythro-1,2,3-trihydroxypropyl) dihydropteridine triphosphate phosphohydrolase (alkaline optimum), EC 3.1.3.1
   3 H2O + 7,8-dihydroneopterin 3'-triphosphate(4-) ⇌ 2 H(+) + 3 phosphate + 7,8-dihydroneopterin  (intracellular)
   Genes: YPTB2220

26. 2-amino-4-hydroxy-6-(erythro-1,2,3-trihydroxypropyl) dihydropteridine triphosphate lyase, EC 4.2.3.12
   H(+) + triphosphate(4-) + 6-pyruvoyl-5,6,7,8-tetrahydropterin ⇌ H(+) + 7,8-dihydroneopterin 3'-triphosphate(4-)  (intracellular)
   Genes: YPTB0758

27. 7,8-dihydroneopterin 3'-triphosphate acetaldehyde-lyase (6-carboxy-5,6,7,8-tetrahydropterin and triphosphate-forming), EC 4.1.2.50
   H(+) + H2O + 7,8-dihydroneopterin 3'-triphosphate(4-) ⇌ 2 H(+) + 6-carboxy-5,6,7,8-tetrahydropterin + triphosphate(4-) + acetaldehyde  (intracellular)
   Genes: YPTB0758

Genes: YPTB0628, YPTB1649, YPTB3732, YPTB2468, YPTB2615, YPTB0475, YPTB0731, YPTB3413, YPTB1520, YPTB2220, YPTB0758, YPTB1190, YPTB1191, YPTB1192, YPTB1193, YPTB0757, YPTB0966, YPTB3012

Subsystem: Folate biosynthesis